Cardiolipin Biosynthesis CL(14:0/i-14:0/16:0/i-22:0) (PW204688)

Organism: Homo sapiens
Category: Metabolic

Summary
Cardiolipin (CL) is an important component of the inner mitochondrial membrane where it constitutes about 20% of the total lipid composition. It is essential for the optimal function of numerous enzymes that are involved in mitochondrial energy metabolism (Wikipedia). Cardiolipin biosynthesis occurs mainly in the mitochondria, but there also exists an alternative synthesis route for CDP-diacylglycerol that takes place in the endoplasmic reticulum. This second route may supplement this pathway. All membrane-localized enzymes are coloured dark green in the image. First, dihydroxyacetone phosphate (or glycerone phosphate) from glycolysis is used by the cytosolic enzyme glycerol-3-phosphate dehydrogenase [NAD(+)] to synthesize sn-glycerol 3-phosphate. Second, the mitochondrial outer membrane enzyme glycerol-3-phosphate acyltransferase esterifies an acyl-group to the sn-1 position of sn-glycerol 3-phosphate to form 1-acyl-sn-glycerol 3-phosphate (lysophosphatidic acid or LPA). Third, the enzyme 1-acyl-sn-glycerol-3-phosphate acyltransferase converts LPA into phosphatidic acid (PA or 1,2-diacyl-sn-glycerol 3-phosphate) by esterifying an acyl-group to the sn-2 position of the glycerol backbone. PA is then transferred to the inner mitochondrial membrane to continue cardiolipin synthesis. Fourth, magnesium-dependent phosphatidate cytidylyltransferase catalyzes the conversion of PA into CDP-diacylglycerol. Fifth, CDP-diacylglycerol--glycerol-3-phosphate 3-phosphatidyltransferase synthesizes phosphatidylglycerophosphate (PGP). Sixth, phosphatidylglycerophosphatase and protein-tyrosine phosphatase dephosphorylates PGP to form phosphatidylglycerol (PG). Last, cardiolipin synthase catalyzes the synthesis of cardiolipin by transferring a phosphatidyl group from a second CDP-diacylglycerol to PG. It requires a divalent metal cation cofactor.

Proteins
Glycerol-3-phosphate dehydrogenase [NAD(+)], cytoplasmic (GPD1, P21695); 1-Acyl-sn-glycerol-3-phosphate acyltransferase epsilon (AGPAT5, Q9NUQ2); Phosphatidate cytidylyltransferase 2 (CDS2, O95674); CDP-diacylglycerol--glycerol-3-phosphate 3-phosphatidyltransferase, mitochondrial (PGS1, Q32NB8); Phosphatidylglycerophosphatase and protein-tyrosine phosphatase 1 (PTPMT1, Q8WUK0); Cardiolipin synthase (CRLS1, Q9UJA2); Glycerol-3-phosphate acyltransferase

Genes in the diagram
GPAM

Metabolites
Coenzyme A; Cytidine monophosphate; Cytidine triphosphate; Dihydroxyacetone phosphate; Glycerol 3-phosphate; Hydrogen Ion; Isotetradecanoyl-CoA; LysoPA(14:0/0:0); NAD; NADH; PG(16:0/16:0); Phosphate; Pyrophosphate; Tetradecanoyl-CoA ; Water

Reactions among these elements
1. Dihydroxyacetone phosphate + NADH => Glycerol 3-phosphate + NAD; catalysed by Glycerol-3-phosphate dehydrogenase [NAD(+)], cytoplasmic (GPD1)
2. Tetradecanoyl-CoA  + Glycerol 3-phosphate => Coenzyme A + LysoPA(14:0/0:0); catalysed by Glycerol-3-phosphate acyltransferase (GPAM), glycerol-3-phosphate acyltransferase

References
PMID 16678169, PMID 21173190, PMID 22409430, PMID 18238778, PMID 16460752